miBC2022_Adlercreutzia_aquisgranensis_DSM108611-draft (thh32/MiMiC2): UMP biosynthesis I
Organism: an organism or community that the file does not name
9 reactions and 7 genes.

1. L-Glutamine amidohydrolase, EC 6.3.5.5, 2.7.2.9
   H2O + L-Glutamine -> L-Glutamate + NH3  (cytosol)
   Genes: (NODE_10_length_132925_cov_366.674018_63956_67171 and NODE_10_length_132925_cov_366.674018_62672_63877) or NODE_2_length_231501_cov_405.541759_212939_214654
   KEGG R00256; MetaNetX MNXR100030

2. hydrogen-carbonate:L-glutamine amido-ligase (ADP-forming, carbamate-phosphorylating), EC 6.3.5.5, 2.7.2.9
   H2O + 2 ATP + L-Glutamine + H2CO3 -> 2 H+ + 2 ADP + Phosphate + L-Glutamate + Carbamoylphosphate  (cytosol)
   Genes: NODE_10_length_132925_cov_366.674018_63956_67171 and NODE_10_length_132925_cov_366.674018_62672_63877
   KEGG R00575; MetaNetX MNXR96485

3. Carbamoyl-phosphate:L-aspartate carbamoyltransferase, EC 2.1.3.2
   Carbamoylphosphate + L-Aspartate <-> H+ + Phosphate + N-Carbamoyl-L-aspartate  (cytosol)
   Genes: NODE_10_length_132925_cov_366.674018_56485_57396
   KEGG R01397; MetaNetX MNXR96080

4. (S)-Dihydroorotate amidohydrolase, EC 3.5.2.3
   H2O + S-Dihydroorotate <-> H+ + N-Carbamoyl-L-aspartate  (cytosol)
   Genes: NODE_10_length_132925_cov_366.674018_57413_58669
   KEGG R01993; MetaNetX MNXR97428

5. rxn07456, EC 6.3.5.5, 2.7.2.9
   2 ATP + NH3 + H2CO3 -> 2 H+ + 2 ADP + Phosphate + Carbamoylphosphate  (cytosol)
   Genes: NODE_10_length_132925_cov_366.674018_63956_67171 and NODE_10_length_132925_cov_366.674018_62672_63877
   KEGG R07641; MetaNetX MNXR96486

6. (S)-dihydroorotate:quinone oxidoreductase, EC 1.3.98.1, 1.3.3.1
   S-Dihydroorotate + Ubiquinone-8 -> Orotate + Ubiquinol-8  (cytosol)
   Genes: NODE_4_length_210001_cov_364.168847_166471_165578

7. Orotidine-5'-phosphate:diphosphate phospho-alpha-D-ribosyl-transferase, EC 2.4.2.10
   PRPP + Orotate -> H+ + PPi + Orotidylic acid  (cytosol)
   Genes: NODE_8_length_153514_cov_386.086205_131266_130589
   KEGG R01870; MetaNetX MNXR102231

8. orotidine-5'-phosphate carboxy-lyase (UMP-forming), EC 4.1.1.23
   H+ + Orotidylic acid -> CO2 + UMP  (cytosol)
   KEGG R00965; MetaNetX MNXR102190

9. 5-fluorouridine monophosphate:diphosphate phospho-alpha-D-ribosyl-transferase, EC 2.4.2.10
   PRPP + 5-FU -> PPi + 5-Fluorouridine monophosphate  (cytosol)
   Genes: NODE_8_length_153514_cov_386.086205_131266_130589
   KEGG R08231; MetaNetX MNXR95071